Generated from BioCyc Pathway/Genome Database (SystemsBioinformatics/pub-data): PWY-7179, PWY0-1297
Organism: Lactiplantibacillus plantarum WCFS1
4 reactions and 1 gene.

reaction | equation | compartment | EC | gene rule | PMID
ADDALT-RXN: Deoxyadenosine aminohydrolase | 2'-deoxyadenosine + H+ + H2O → 2'-deoxyinosine + ammonium | CCO-CYTOSOL | 3.5.4.4 | - | -
DEOXYINOPHOSPHOR-RXN: Deoxyinosine:orthophosphate ribosyltransferase | 2'-deoxyinosine + phosphate ⇌ 2-deoxy-alpha-D-ribose 1-phosphate + hypoxanthine | CCO-CYTOSOL | 2.4.2.1 | lp_0125 | -
DEOXYGUANPHOSPHOR-RXN: Deoxyguanosine:orthophosphate ribosyltransferase | 2'-deoxyguanosine + phosphate ⇌ 2-deoxy-alpha-D-ribose 1-phosphate + guanine | CCO-CYTOSOL | 2.4.2.1 | lp_0125 | -
DEOXYADENPHOSPHOR-RXN: Deoxyadenosine:orthophosphate ribosyltransferase | 2'-deoxyadenosine + phosphate → 2-deoxy-alpha-D-ribose 1-phosphate + adenine | CCO-CYTOSOL | 2.4.2.1 | lp_0125 | -